Lipopolysaccharide Biosynthesis / Recycling in Achromobacter xylosoxidans
Subsystem of Achromobacter xylosoxidans GCA_022488515.1 (cristalzucsd/Achromobacter_xylosoxidans), a genome-scale metabolic model of Achromobacter xylosoxidans. It holds 41 reactions and 34 genes.
The model file names no subsystems; reactions are grouped by the subsystem or pathway that their identifiers have in BiGG, VMH, KEGG or MetaCyc, so a group may be only a fragment of its pathway.

1. Glucosyltransferase I (LPS core synthesis)
   Inner core oligosaccharide lipid A (E coli) + UDPglucose -> H+ + Glucosyl-inner core oligosaccharide lipid A + UDP  (cytoplasm)
   Genes: G_MCH4572192__46__1 [MCH4572192.1]
   MetaNetX MNXR143137

2. Glucosyltransferase III (LPS core synthesis)
   Glucosyl-galactosyl-glucosyl-inner core oligosaccharide lipid A + UDPglucose -> H+ + Glucosyl-glucosyl-galactosyl-glucosyl-inner core oligosaccharide lipid A + UDP  (cytoplasm)
   Genes: G_MCH4572194__46__1 [MCH4572194.1]
   MetaNetX MNXR143139

3. Heptosyltransferase IV (LPS core synthesis), EC 2.4.1.56
   ADP-L-glycero-D-manno-heptose + Glucosyl-glucosyl-galactosyl-glucosyl-inner core oligosaccharide lipid A -> H+ + ADP + Core oligosaccharide lipid A  (cytoplasm)
   Genes: G_MCH4571927__46__1 [MCH4571927.1]
   MetaNetX MNXR100607

4. Core oligosaccharide lipid A transport via ABC system (periplasm)
   ATP [cytoplasm] + H2O [cytoplasm] + Core oligosaccharide lipid A [cytoplasm] -> H+ [cytoplasm] + ADP [cytoplasm] + Phosphate [cytoplasm] + Core oligosaccharide lipid A [periplasm]
   Genes: G_MCH4572201__46__1 [MCH4572201.1]
   MetaNetX MNXR96844

5. Core oligosaccharide lipid A transport via ABC system (periplasm to extracellular)
   ATP [cytoplasm] + Core oligosaccharide lipid A [periplasm] + H2O [cytoplasm] -> H+ [cytoplasm] + ADP [cytoplasm] + Phosphate [cytoplasm] + Core oligosaccharide lipid A [extracellular]
   Genes: (G_MCH4577621__46__1 [MCH4577621.1] or G_MCH4577621__46__1 [MCH4577621.1]) and G_MCH4575130__46__1 [MCH4575130.1] and G_MCH4575131__46__1 [MCH4575131.1] and G_MCH4576096__46__1 [MCH4576096.1] and G_MCH4576871__46__1 [MCH4576871.1] and G_MCH4575132__46__1 [MCH4575132.1] and G_MCH4573996__46__1 [MCH4573996.1]
   MetaNetX MNXR96845

6. Core oligosaccharide lipid A:hexadecanoate transferase (n-C16:0) (extracellular membrane)
   H+ + Core oligosaccharide lipid A + Hexadecanoate (n-C16:0) -> Hepta-acylated core oligosaccharide lipid A (E. coli) + H2O  (extracellular)
   Genes: G_MCH4573730__46__1 [MCH4573730.1]
   MetaNetX MNXR101078

7. Enterobacterial common antigen transferase (flippase, cytoplasm to periplasm)
   Undecaprenyl-diphospho N-acetylglucosamine-N-acetylmannosaminuronate-N-acetamido-4,6-dideoxy-D-galactose [cytoplasm] -> Undecaprenyl-diphospho N-acetylglucosamine-N-acetylmannosaminuronate-N-acetamido-4,6-dideoxy-D-galactose [periplasm]
   Genes: G_MCH4573790__46__1 [MCH4573790.1]
   MetaNetX MNXR97878

8. KDO(2)-lipid IV A transport via ABC system (periplasm to extracellular)
   ATP [cytoplasm] + KDO(2)-lipid IV(A) [periplasm] + H2O [cytoplasm] -> H+ [cytoplasm] + ADP [cytoplasm] + Phosphate [cytoplasm] + KDO(2)-lipid IV(A) [extracellular]
   Genes: G_MCH4575130__46__1 [MCH4575130.1]
   MetaNetX MNXR100900

9. Arabinose modified core oligosaccharide lipid A transport via ABC system (periplasm to extracellular)
   ATP [cytoplasm] + 4-Amino-4-deoxy-L-arabinose modified core oligosaccharide lipid A [periplasm] + H2O [cytoplasm] -> H+ [cytoplasm] + ADP [cytoplasm] + Phosphate [cytoplasm] + 4-Amino-4-deoxy-L-arabinose modified core oligosaccharide lipid A [extracellular]
   Genes: G_MCH4575130__46__1 [MCH4575130.1]
   MetaNetX MNXR95378

10. Enterobacterial common antigen (x4) core oligosaccharide lipid A transport via ABC system (periplasm to extracellular)
   ATP [cytoplasm] + (enterobacterial common antigen)x4 core oligosaccharide lipid A [periplasm] + H2O [cytoplasm] -> H+ [cytoplasm] + ADP [cytoplasm] + Phosphate [cytoplasm] + (enterobacterial common antigen)x4 core oligosaccharide lipid A [extracellular]
   Genes: G_MCH4576926__46__1 [MCH4576926.1]
   MetaNetX MNXR97871

11. Core oligosaccharide lipid A diphosphate transport via ABC system (periplasm to extracellular)
   Core oligosaccharide lipid A diphosphate [periplasm] + ATP [cytoplasm] + H2O [cytoplasm] -> H+ [cytoplasm] + ADP [cytoplasm] + Phosphate [cytoplasm] + Core oligosaccharide lipid A diphosphate [extracellular]
   Genes: G_MCH4575130__46__1 [MCH4575130.1]
   MetaNetX MNXR96843

12. Sedoheptulose 7-phosphate isomerase, EC 5.3.1.28
   Sedoheptulose 7-phosphate -> D-Glycero-D-manno-heptose 7-phosphate  (cytoplasm)
   Genes: G_MCH4577843__46__1 [MCH4577843.1]
   KEGG R05645, R09768; MetaNetX MNXR139387

13. D-glycero-D-manno-heptose 7-phosphate kinase
   ATP + D-Glycero-D-manno-heptose 7-phosphate -> H+ + ADP + D-Glycero-D-manno-heptose 1,7-bisphosphate  (cytoplasm)
   Genes: G_MCH4575411__46__1 [MCH4575411.1]
   MetaNetX MNXR143147

14. D-glycero-D-manno-heptose 1,7-bisphosphate phosphatase
   H2O + D-Glycero-D-manno-heptose 1,7-bisphosphate -> Phosphate + D-Glycero-D-manno-heptose 1-phosphate  (cytoplasm)
   Genes: G_MCH4576851__46__1 [MCH4576851.1]
   MetaNetX MNXR100380

15. D-glycero-D-manno-hepose 1-phosphate adenyltransferase, EC 2.7.7.70
   H+ + ATP + D-Glycero-D-manno-heptose 1-phosphate -> Diphosphate + ADP-D-glycero-D-manno-heptose  (cytoplasm)
   Genes: G_MCH4575016__46__1 [MCH4575016.1] or G_MCH4575411__46__1 [MCH4575411.1]
   Rhea 27468, 27466; KEGG R05644; MetaNetX MNXR100378

16. ADP-D-glycero-D-manno-heptose epimerase, EC 5.1.3.20
   ADP-D-glycero-D-manno-heptose -> ADP-L-glycero-D-manno-heptose  (cytoplasm)
   Genes: G_MCH4575410__46__1 [MCH4575410.1]
   Rhea 17579, 17578; KEGG R05176; MetaNetX MNXR95551

17. Heptosyltransferase I (LPS core synthesis), EC 2.4
   ADP-L-glycero-D-manno-heptose + KDO(2)-lipid (A) -> H+ + Heptosyl-kdo2-lipidA + ADP  (cytoplasm)
   Genes: G_MCH4573403__46__1 [MCH4573403.1]
   Rhea 28404, 28405; MetaNetX MNXR100602

18. Heptosyltransferase III (LPS core synthesis)
   ADP-L-glycero-D-manno-heptose + Phospho-heptosyl-heptosyl-kdo2-lipidA -> Heptosyl-phospho-heptosyl-heptosyl-kdo2-lipidA + H+ + ADP  (cytoplasm)
   Genes: G_MCH4573403__46__1 [MCH4573403.1]
   MetaNetX MNXR100606

19. Undecaprenyl phosphate-L-Ara4FN transferase
   Uridine 5''-diphospho-{beta}-4-deoxy-4-formamido-L-arabinose + Undecaprenyl phosphate -> Undecaprenyl phosphate-4-amino-4-formyl-L-arabinose + UDP  (cytoplasm)
   Genes: G_MCH4571334__46__1 [MCH4571334.1]
   MetaNetX MNXR105133

20. O16 antigen (x4) core oligosaccharide lipid A transport via ABC system (periplasm to extracellular)
   ATP [cytoplasm] + H2O [cytoplasm] + (O16 antigen)x4 core oligosaccharide lipid A [periplasm] -> H+ [cytoplasm] + (O16 antigen)x4 core oligosaccharide lipid A [extracellular] + ADP [cytoplasm] + Phosphate [cytoplasm]
   Genes: (G_MCH4577621__46__1 [MCH4577621.1] or G_MCH4577621__46__1 [MCH4577621.1]) and G_MCH4575130__46__1 [MCH4575130.1] and G_MCH4575131__46__1 [MCH4575131.1] and G_MCH4576096__46__1 [MCH4576096.1] and G_MCH4576871__46__1 [MCH4576871.1] and G_MCH4575132__46__1 [MCH4575132.1] and G_MCH4573996__46__1 [MCH4573996.1]
   MetaNetX MNXR102075

21. 3-deoxy -D-manno-octulosonic -acid 8-phosphate synthase, EC 2.5.1.55
   Phosphoenolpyruvate + H2O + D-Arabinose 5-phosphate -> Phosphate + 3-Deoxy-D-manno-octulosonate 8-phosphate  (cytoplasm)
   Genes: G_MCH4573816__46__1 [MCH4573816.1]
   Rhea 14054, 14053; KEGG R03254; MetaNetX MNXR141202

22. 3-deoxy-manno-octulosonate-8-phosphatase, EC 3.1.3.45
   H2O + 3-Deoxy-D-manno-octulosonate 8-phosphate -> Phosphate + 3-Deoxy-D-manno-2-octulosonate  (cytoplasm)
   Genes: G_MCH4575133__46__1 [MCH4575133.1]
   Rhea 11501, 11503; MetaNetX MNXR141191

23. 3-deoxy-manno-octulosonate cytidylyltransferase, EC 2.7.7.38
   CTP + 3-Deoxy-D-manno-2-octulosonate -> Diphosphate + CMP-3-deoxy-D-manno-octulosonate  (cytoplasm)
   Genes: G_MCH4571718__46__1 [MCH4571718.1]
   Rhea 23449, 23448; MetaNetX MNXR100932

24. 3-deoxy-D-manno-octulosonic acid transferase, EC 2.4.99.13
   CMP-3-deoxy-D-manno-octulosonate + KDO-lipid IV(A) -> H+ + CMP + KDO(2)-lipid IV(A)  (cytoplasm)
   Genes: G_MCH4573402__46__1 [MCH4573402.1]
   Rhea 28063, 28062; KEGG R05074, R06285; MetaNetX MNXR101684

25. Endotoxin Synthesis (lauroyl transferase), EC 2.3.1.241
   Dodecanoyl-ACP (n-C12:0ACP) + KDO(2)-lipid IV(A) -> KDO(2)-lipid IV(A) with laurate + Acyl carrier protein  (cytoplasm)
   Genes: G_MCH4573801__46__1 [MCH4573801.1] or G_MCH4573801__46__1 [MCH4573801.1]
   MetaNetX MNXR97899

26. UDP-N-acetylglucosamine acyltransferase, EC 2.3.1.129
   UDP-N-acetyl-D-glucosamine + (R)-3-Hydroxytetradecanoyl-[acyl-carrier protein] <-> UDP-3-O-(3-hydroxytetradecanoyl)-N-acetylglucosamine + Acyl carrier protein  (cytoplasm)
   Genes: G_MCH4577418__46__1 [MCH4577418.1]
   KEGG R04567; MetaNetX MNXR105028

27. UDP-3-O-acetylglucosamine deacetylase, EC 3.5.1.108
   UDP-3-O-(3-hydroxytetradecanoyl)-N-acetylglucosamine + H2O -> Acetate + UDP-3-O-(3-hydroxytetradecanoyl)-D-glucosamine  (cytoplasm)
   Genes: G_MCH4573718__46__1 [MCH4573718.1]
   Rhea 25212, 25209; KEGG R04587; MetaNetX MNXR105110

28. UDP-3-O-(3-hydroxymyristoyl)glucosamine acyltransferase, EC 2.3.1.191
   UDP-3-O-(3-hydroxytetradecanoyl)-D-glucosamine + (R)-3-Hydroxytetradecanoyl-[acyl-carrier protein] -> H+ + UDP-2,3-bis(3-hydroxytetradecanoyl)glucosamine + Acyl carrier protein  (cytoplasm)
   Genes: G_MCH4577057__46__1 [MCH4577057.1]
   KEGG R04550; MetaNetX MNXR105007

29. UDP-sugar hydrolase, EC 3.6.1.54
   UDP-2,3-bis(3-hydroxytetradecanoyl)glucosamine + H2O -> 2 H+ + UMP + 2,3-Bis(3-hydroxytetradecanoyl)-beta-D-glucosaminyl 1-phosphate  (cytoplasm)
   Genes: G_MCH4573367__46__1 [MCH4573367.1]
   Rhea 25216, 25215; KEGG R04549; MetaNetX MNXR105170

30. Lipid A disaccaride synthase, EC 2.4.1.182
   2,3-Bis(3-hydroxytetradecanoyl)-beta-D-glucosaminyl 1-phosphate + UDP-2,3-bis(3-hydroxytetradecanoyl)glucosamine -> H+ + Lipid A Disaccharide + UDP  (cytoplasm)
   Genes: G_MCH4577419__46__1 [MCH4577419.1]
   Rhea 22668, 22669; KEGG R04606; MetaNetX MNXR101119

31. Tetraacyldisaccharide 4'kinase, EC 2.7.1.130
   ATP + Lipid A Disaccharide -> H+ + ADP + 2,3,2'3'-Tetrakis(beta-hydroxymyristoyl)-D-glucosaminyl-1,6-beta-D-glucosamine 1,4'-bisphosphate  (cytoplasm)
   Genes: G_MCH4571721__46__1 [MCH4571721.1]
   Rhea 20702, 20701; KEGG R04657; MetaNetX MNXR104762

32. 3-deoxy-D-manno-octulosonic acid transferase, EC 2.4.99.12
   CMP-3-deoxy-D-manno-octulosonate + 2,3,2'3'-Tetrakis(beta-hydroxymyristoyl)-D-glucosaminyl-1,6-beta-D-glucosamine 1,4'-bisphosphate -> H+ + CMP + KDO-lipid IV(A)  (cytoplasm)
   Genes: G_MCH4573402__46__1 [MCH4573402.1]
   Rhea 28067, 28068; KEGG R04658; MetaNetX MNXR101683

33. Endotoxin Synthesis (myristoyl transferase), EC 2.3.1.243
   KDO(2)-lipid IV(A) with laurate + Myristoyl-ACP (n-C14:0ACP) -> KDO(2)-lipid (A) + Acyl carrier protein  (cytoplasm)
   Genes: G_MCH4573802__46__1 [MCH4573802.1]
   MetaNetX MNXR97901

34. Lipid A transport via ABC system (periplasm)
   KDO(2)-lipid (A) [cytoplasm] + ATP [cytoplasm] + H2O [cytoplasm] -> H+ [cytoplasm] + ADP [cytoplasm] + Phosphate [cytoplasm] + KDO(2)-lipid (A) [periplasm]
   Genes: G_MCH4572201__46__1 [MCH4572201.1]
   Rhea 35251, 35254; MetaNetX MNXR101082

35. Lipid A transport via ABC system (periplasm to extracellular)
   KDO(2)-lipid (A) [periplasm] + ATP [cytoplasm] + H2O [cytoplasm] -> H+ [cytoplasm] + ADP [cytoplasm] + Phosphate [cytoplasm] + KDO(2)-lipid (A) [extracellular]
   Genes: (G_MCH4577621__46__1 [MCH4577621.1] or G_MCH4577621__46__1 [MCH4577621.1]) and G_MCH4575130__46__1 [MCH4575130.1] and G_MCH4575131__46__1 [MCH4575131.1] and G_MCH4576096__46__1 [MCH4576096.1] and G_MCH4576871__46__1 [MCH4576871.1] and G_MCH4575132__46__1 [MCH4575132.1] and G_MCH4573996__46__1 [MCH4573996.1]
   MetaNetX MNXR101083

36. Lipid A:hexadecanoate transferase (n-C16:0) (extracellular membrane)
   H+ + KDO(2)-lipid (A) + Hexadecanoate (n-C16:0) -> Hepta-acylated KDO(2)-lipid (A) + H2O  (extracellular)
   Genes: G_MCH4573730__46__1 [MCH4573730.1]
   MetaNetX MNXR101079

37. Endotoxin Synthesis (palmitoleoyl ACP)
   Cis-hexadec-9-enoyl-[acyl-carrier protein] (n-C16:1) + KDO(2)-lipid IV(A) -> KDO(2)-lipid IV(A) with palmitoleoyl + Acyl carrier protein  (cytoplasm)
   Genes: G_MCH4573802__46__1 [MCH4573802.1]
   MetaNetX MNXR97903

38. Endotoxin Synthesis (myristoyl transferase)
   KDO(2)-lipid IV(A) with palmitoleoyl + Myristoyl-ACP (n-C14:0ACP) -> Cold adapted KDO(2)-lipid (A) + Acyl carrier protein  (cytoplasm)
   Genes: G_MCH4573802__46__1 [MCH4573802.1]
   MetaNetX MNXR97904

39. Lipid (cold) A transport via ABC system (periplasm)
   ATP [cytoplasm] + H2O [cytoplasm] + Cold adapted KDO(2)-lipid (A) [cytoplasm] -> H+ [cytoplasm] + Cold adapted KDO(2)-lipid (A) [periplasm] + ADP [cytoplasm] + Phosphate [cytoplasm]
   Genes: G_MCH4572201__46__1 [MCH4572201.1]
   MetaNetX MNXR101077

40. Cold lipid A transport via ABC system (periplasm to extracellular)
   Cold adapted KDO(2)-lipid (A) [periplasm] + ATP [cytoplasm] + H2O [cytoplasm] -> H+ [cytoplasm] + ADP [cytoplasm] + Cold adapted KDO(2)-lipid (A) [extracellular] + Phosphate [cytoplasm]
   Genes: G_MCH4575130__46__1 [MCH4575130.1]
   MetaNetX MNXR96766

41. Phosphoethanolamine lipid A transport via ABC system (periplasm to extracellular)
   ATP [cytoplasm] + Phosphoethanolamine KDO(2)-lipid (A) [periplasm] + H2O [cytoplasm] -> H+ [cytoplasm] + ADP [cytoplasm] + Phosphate [cytoplasm] + Phosphoethanolamine KDO(2)-lipid (A) [extracellular]
   Genes: G_MCH4573444__46__1 [MCH4573444.1]
   MetaNetX MNXR97922